iHsaEC21 (MSBIDynamics/HMPV-Host-VBOF): dermatan sulfate biosynthesis (late stages)
Organism: an organism or community that the file does not name
3 reactions and 3 genes.
The model file names no subsystems; reactions are grouped by the subsystem or pathway that their identifiers have in BiGG, VMH, KEGG or MetaCyc, so a group may be only a fragment of its pathway.

1. RXN-11561 (RXN_45_11561), EC 2.8.2.-
   a [dermatan] containing alpha-L-iduronate + 3'-Phosphoadenylyl sulfate <=> [dermatan-sulfate] containing 2-O-sulfo-alpha-L-iduronate + Adenosine 3',5'-bisphosphate + H+  (CCO-CYTOSOL)
   Genes: UST [HS03488]

2. RXN-7953 (RXN_45_7953), EC 2.8.2.33
   [dermatan sulfate] containing 4-O-sulfo-N-acetyl-D-galactosamine + 3'-Phosphoadenylyl sulfate <=> [dermatan sulfate] containing 4,6-di-O-sulfo-N-acetyl-D-galactosamine + Adenosine 3',5'-bisphosphate + H+  (CCO-CYTOSOL)
   Genes: CHST15 [HS11694]
   KEGG R07288

3. RXN-11555 (RXN_45_11555), EC 2.8.2.35
   [dermatan] containing N-acetyl-D-galactosamine + 3'-Phosphoadenylyl sulfate <=> [dermatan sulfate] containing 4-O-sulfo-N-acetyl-D-galactosamine + Adenosine 3',5'-bisphosphate + H+  (CCO-CYTOSOL)
   Genes: CHST14 [HS09883]
   Rhea 48053

Genes: UST, CHST15, CHST14